Ubiquinone and other terpenoid-quinone biosynthesis in Lactobacillus acidophilus
Subsystem of Lactobacillus acidophilus strain VKMV-2020D (Tjmoutinho/Lactobacillus), a genome-scale metabolic model of Lactobacillus acidophilus. It holds 10 reactions.
The model file names no subsystems; reactions are grouped by the subsystem or pathway that their identifiers have in BiGG, VMH, KEGG or MetaCyc, so a group may be only a fragment of its pathway.

1. S-adenosyl-L-methionine:3-(all-trans-octaprenyl)benzene-1,2-diol 2-O-methyltransferase, EC 2.1.1.222
   S-Adenosyl-L-methionine + 2-Octaprenyl-6-hydroxyphenol -> S-Adenosyl-homocysteine + H+ + 2-Octaprenyl-6-methoxyphenol  (cytosol)

2. O-Succinylbenzoate:CoA ligase (AMP-forming), EC 6.2.1.26
   PPi + AMP + H+ + Succinylbenzoyl-CoA -> ATP + CoA + Succinylbenzoate  (cytosol)

3. (1R,6R)-6-hydroxy-2-succinylcyclohexa-2,4-diene-1-carboxylate hydrolyase (2-succinylbenzoate-forming), EC 4.2.1.113
   H2O + Succinylbenzoate -> SHCHC  (cytosol)

4. rxn03397_c, EC 2.1.1.201
   S-Adenosyl-L-methionine + 2-Octaprenyl-6-methoxy-1,4-benzoquinone -> S-Adenosyl-homocysteine + H+ + 2-Octaprenyl-3-methyl-6-methoxy-1,4-benzoquinone  (cytosol)

5. 2-Octaprenyl-3-methyl-6-methoxy-1,4-benzoquinone ,NADPH2:oxygen oxidoreductase, EC 1.14.13.-
   NADPH + O2 + H+ + 2-Octaprenyl-3-methyl-6-methoxy-1,4-benzoquinone -> H2O + NADP + 2-Octaprenyl-3-methyl-5-hydroxy-6-methoxy-1,4-benzoquinone  (cytosol)

6. 3-demethylubiquinone-9 3-o-methyltransferase, EC 2.1.1.64
   S-Adenosyl-L-methionine + 2-Octaprenyl-3-methyl-5-hydroxy-6-methoxy-1,4-benzoquinone -> S-Adenosyl-homocysteine + H+ + Ubiquinone-8  (cytosol)

7. Chorismate hydroxymutase, EC 5.4.4.2, 5.4.99.6
   Isochorismate -> Chorismate  (cytosol)

8. chorismate pyruvate-lyase (4-hydroxybenzoate-forming), EC 4.1.3.40
   Chorismate -> Pyruvate + 4-Hydroxybenzoate  (cytosol)

9. all-trans-octaprenyl-diphosphate:4-hydroxybenzoate 3-octaprenyltransferase, EC 2.5.1.-, 2.5.1.39
   4-Hydroxybenzoate + Farnesylfarnesylgeraniol -> PPi + H+ + 3-Octaprenyl-4-hydroxybenzoate  (cytosol)

10. 3-octaprenyl-4-hydroxybenzoate carboxy-lyase, EC 4.1.1.-
   H+ + 3-Octaprenyl-4-hydroxybenzoate -> CO2 + 2-Octaprenylphenol  (cytosol)